Biosynthesis of amino acids - Arcobacter iocasae
KEGG pathway aie01230
Organism: Arcobacter iocasae (Prokaryotes > Bacteria > Campylobacterota > Arcobacter)
Projected from a reference pathway through KEGG orthologs, so not all of it need apply to this organism.
Only part of this genome's gene assignments is listed here.
Class: Pathway map

Valine/isoleucine biosynthesis, pyruvate => valine / 2-oxobutanoate => isoleucine (module M00019, complete in this genome):
Step 1: Pyruvate => (S)-2-Acetolactate. (S)-2-Acetolactate + CO2 <=> 2 Pyruvate (R00226, EC 2.2.1.6). Catalysed by acetolactate synthase I/III small subunit: ilvN (LXN10_15190).
Step 2: (S)-2-Acetolactate <=> 3-Hydroxy-3-methyl-2-oxobutanoic acid (R05071, EC 1.1.1.86). Catalysed by ketol-acid reductoisomerase: ilvC (LXN10_05020).
Step 3: 3-Hydroxy-3-methyl-2-oxobutanoic acid => (R)-2,3-Dihydroxy-3-methylbutanoate. (R)-2,3-Dihydroxy-3-methylbutanoate + NADP+ <=> 3-Hydroxy-3-methyl-2-oxobutanoic acid + NADPH + H+ (R04440, EC 1.1.1.86). Catalysed by ketol-acid reductoisomerase: ilvC.
Alternative to steps 2-3: (S)-2-Acetolactate => (R)-2,3-Dihydroxy-3-methylbutanoate. (R)-2,3-Dihydroxy-3-methylbutanoate + NADP+ <=> (S)-2-Acetolactate + NADPH + H+ (R04439, EC 1.1.1.86). Catalysed by ketol-acid reductoisomerase: ilvC.
Step 4: (R)-2,3-Dihydroxy-3-methylbutanoate => 3-Methyl-2-oxobutanoic acid. (R)-2,3-Dihydroxy-3-methylbutanoate <=> 3-Methyl-2-oxobutanoic acid + H2O (R04441, EC 4.2.1.9). Catalysed by dihydroxy-acid dehydratase: ilvD (LXN10_03525).
Step 5: 3-Methyl-2-oxobutanoic acid <=> L-Valine. Reaction R01214.
Step 6: New starting compound: 2-Oxobutanoate => (S)-2-Aceto-2-hydroxybutanoate. Pyruvate + 2-Oxobutanoate <=> (S)-2-Aceto-2-hydroxybutanoate + CO2 (R08648, EC 2.2.1.6). Catalysed by acetolactate synthase I/III small subunit: ilvN.
Step 7: (S)-2-Aceto-2-hydroxybutanoate <=> (R)-3-Hydroxy-3-methyl-2-oxopentanoate (R05069, EC 1.1.1.86). Catalysed by ketol-acid reductoisomerase: ilvC.
Step 8: (R)-3-Hydroxy-3-methyl-2-oxopentanoate => (R)-2,3-Dihydroxy-3-methylpentanoate. (R)-2,3-Dihydroxy-3-methylpentanoate + NADP+ <=> (R)-3-Hydroxy-3-methyl-2-oxopentanoate + NADPH + H+ (R05068, EC 1.1.1.86). Catalysed by ketol-acid reductoisomerase: ilvC.
Step 9: (R)-2,3-Dihydroxy-3-methylpentanoate => (S)-3-Methyl-2-oxopentanoic acid. (R)-2,3-Dihydroxy-3-methylpentanoate <=> (S)-3-Methyl-2-oxopentanoic acid + H2O (R05070, EC 4.2.1.9). Catalysed by dihydroxy-acid dehydratase: ilvD.
Step 10: (S)-3-Methyl-2-oxopentanoic acid <=> L-Isoleucine. Reaction R02199.

Lysine biosynthesis, succinyl-DAP pathway, aspartate => lysine (module M00016, complete in this genome):
Step 1: L-Aspartate => 4-Phospho-L-aspartate. Reaction R00480.
Step 2: 4-Phospho-L-aspartate => L-Aspartate 4-semialdehyde. Reaction R02291.
Step 3: L-Aspartate 4-semialdehyde => (2S,4S)-4-Hydroxy-2,3,4,5-tetrahydrodipicolinate. L-Aspartate 4-semialdehyde + Pyruvate <=> (2S,4S)-4-Hydroxy-2,3,4,5-tetrahydrodipicolinate + H2O (R10147, EC 4.3.3.7). Catalysed by 4-hydroxy-tetrahydrodipicolinate synthase: dapA (LXN10_01320).
Step 4: (2S,4S)-4-Hydroxy-2,3,4,5-tetrahydrodipicolinate => 2,3,4,5-Tetrahydrodipicolinate. 2,3,4,5-Tetrahydrodipicolinate + NAD+ + H2O <=> (2S,4S)-4-Hydroxy-2,3,4,5-tetrahydrodipicolinate + NADH + H+ (R04198, EC 1.17.1.8). Catalysed by 4-hydroxy-tetrahydrodipicolinate reductase: dapB (LXN10_08825). Alternatively: 2,3,4,5-Tetrahydrodipicolinate + NADP+ + H2O <=> (2S,4S)-4-Hydroxy-2,3,4,5-tetrahydrodipicolinate + NADPH + H+ (R04199, EC 1.17.1.8). Catalysed by 4-hydroxy-tetrahydrodipicolinate reductase: dapB.
Step 5: 2,3,4,5-Tetrahydrodipicolinate => N-Succinyl-2-L-amino-6-oxoheptanedioate. Reaction R04365.
Step 6: N-Succinyl-2-L-amino-6-oxoheptanedioate => N-Succinyl-LL-2,6-diaminoheptanedioate. N-Succinyl-LL-2,6-diaminoheptanedioate + 2-Oxoglutarate <=> N-Succinyl-2-L-amino-6-oxoheptanedioate + L-Glutamate (R04475, EC 2.6.1.17). Catalysed by acetylornithine/N-succinyldiaminopimelate aminotransferase: LXN10_11600.
Step 7: N-Succinyl-LL-2,6-diaminoheptanedioate => LL-2,6-Diaminoheptanedioate. N-Succinyl-LL-2,6-diaminoheptanedioate + H2O <=> Succinate + LL-2,6-Diaminoheptanedioate (R02734, EC 3.5.1.18). Catalysed by succinyl-diaminopimelate desuccinylase: pepV (LXN10_13340), dapE (LXN10_14320).
Step 8: LL-2,6-Diaminoheptanedioate <=> meso-2,6-Diaminoheptanedioate (R02735, EC 5.1.1.7). Catalysed by diaminopimelate epimerase: dapF (LXN10_07740).
Step 9: meso-2,6-Diaminoheptanedioate => L-Lysine. meso-2,6-Diaminoheptanedioate <=> L-Lysine + CO2 (R00451, EC 4.1.1.20). Catalysed by diaminopimelate decarboxylase: lysA (LXN10_08660).

Histidine biosynthesis, PRPP => histidine (module M00026, complete in this genome):
Step 1: 5-Phospho-alpha-D-ribose 1-diphosphate => 1-(5-Phospho-D-ribosyl)-ATP. 1-(5-Phospho-D-ribosyl)-ATP + Diphosphate <=> ATP + 5-Phospho-alpha-D-ribose 1-diphosphate (R01071, EC 2.4.2.17). Catalysed by ATP phosphoribosyltransferase: hisG (LXN10_09240).
Step 2: 1-(5-Phospho-D-ribosyl)-ATP => Phosphoribosyl-AMP. 1-(5-Phospho-D-ribosyl)-ATP + H2O <=> Phosphoribosyl-AMP + Diphosphate (R04035, EC 3.6.1.31). Catalysed by phosphoribosyl-AMP cyclohydrolase / phosphoribosyl-ATP pyrophosphohydrolase: hisIE (LXN10_07900).
Step 3: Phosphoribosyl-AMP => 5-(5-Phospho-D-ribosylaminoformimino)-1-(5-phosphoribosyl)-imidazole-4-carboxamide. Phosphoribosyl-AMP + H2O <=> 5-(5-Phospho-D-ribosylaminoformimino)-1-(5-phosphoribosyl)-imidazole-4-carboxamide (R04037, EC 3.5.4.19). Catalysed by phosphoribosyl-AMP cyclohydrolase / phosphoribosyl-ATP pyrophosphohydrolase: hisIE.
Step 4: 5-(5-Phospho-D-ribosylaminoformimino)-1-(5-phosphoribosyl)-imidazole-4-carboxamide => N-(5'-Phospho-D-1'-ribulosylformimino)-5-amino-1-(5''-phospho-D-ribosyl)-4-imidazolecarboxamide. Reaction R04640.
Step 5: N-(5'-Phospho-D-1'-ribulosylformimino)-5-amino-1-(5''-phospho-D-ribosyl)-4-imidazolecarboxamide => D-erythro-1-(Imidazol-4-yl)glycerol 3-phosphate. N-(5'-Phospho-D-1'-ribulosylformimino)-5-amino-1-(5''-phospho-D-ribosyl)-4-imidazolecarboxamide + L-Glutamine <=> D-erythro-1-(Imidazol-4-yl)glycerol 3-phosphate + 1-(5'-Phosphoribosyl)-5-amino-4-imidazolecarboxamide + L-Glutamate (R04558, EC 4.3.2.10). Catalysed by imidazole glycerol-phosphate synthase subunit HisF: hisF (LXN10_07390); imidazole glycerol-phosphate synthase subunit HisH: hisH (LXN10_10085).
Step 6: D-erythro-1-(Imidazol-4-yl)glycerol 3-phosphate => 3-(Imidazol-4-yl)-2-oxopropyl phosphate. Reaction R03457.
Step 7: 3-(Imidazol-4-yl)-2-oxopropyl phosphate => L-Histidinol phosphate. L-Histidinol phosphate + 2-Oxoglutarate <=> 3-(Imidazol-4-yl)-2-oxopropyl phosphate + L-Glutamate (R03243, EC 2.6.1.9). Catalysed by histidinol-phosphate aminotransferase: hisC (LXN10_08675).
Step 8: L-Histidinol phosphate => L-Histidinol. L-Histidinol phosphate + H2O <=> L-Histidinol + Orthophosphate (R03013, EC 3.1.3.15). Catalysed by histidinol-phosphatase (PHP family): LXN10_03815.
Step 9: L-Histidinol => L-Histidinal. L-Histidinol + NAD+ <=> L-Histidinal + NADH + H+ (R03012, EC 1.1.1.23). Catalysed by histidinol dehydrogenase: hisD (LXN10_09685).
Step 10: L-Histidinal => L-Histidine. L-Histidinal + H2O + NAD+ <=> L-Histidine + NADH + H+ (R01163, EC 1.1.1.23). Catalysed by histidinol dehydrogenase: hisD.

Glycolysis, core module involving three-carbon compounds (module M00002, complete in this genome):
Step 1: Glycerone phosphate <=> D-Glyceraldehyde 3-phosphate. D-Glyceraldehyde 3-phosphate <=> Glycerone phosphate (R01015, EC 5.3.1.1). Catalysed by triosephosphate isomerase (TIM): LXN10_08650.
Step 2: D-Glyceraldehyde 3-phosphate <=> 3-Phospho-D-glyceroyl phosphate. D-Glyceraldehyde 3-phosphate + Orthophosphate + NAD+ <=> 3-Phospho-D-glyceroyl phosphate + NADH + H+ (R01061, EC 1.2.1.12). Catalysed by glyceraldehyde 3-phosphate dehydrogenase (phosphorylating): gap (LXN10_08640).
Step 3: 3-Phospho-D-glyceroyl phosphate <=> 3-Phospho-D-glycerate. Reaction R01512.
Step 4: 3-Phospho-D-glycerate <=> 2-Phospho-D-glycerate. 2-Phospho-D-glycerate <=> 3-Phospho-D-glycerate (R01518, EC 5.4.2.12). Catalysed by 2,3-bisphosphoglycerate-independent phosphoglycerate mutase: gpmI (LXN10_03795).
Step 5: 2-Phospho-D-glycerate <=> Phosphoenolpyruvate. 2-Phospho-D-glycerate <=> Phosphoenolpyruvate + H2O (R00658, EC 4.2.1.11). Catalysed by enolase 1/2/3: eno (LXN10_05675).
Step 6: Phosphoenolpyruvate => Pyruvate. ATP + Pyruvate <=> ADP + Phosphoenolpyruvate (R00200, EC 2.7.1.40). Catalysed by pyruvate kinase: pyk (LXN10_04750).

Tryptophan biosynthesis, chorismate => tryptophan (module M00023, complete in this genome):
Step 1: Chorismate => Anthranilate. Chorismate + Ammonia <=> Anthranilate + Pyruvate + H2O (R00985, EC 4.1.3.27). Catalysed by anthranilate synthase component I: LXN10_11190. Alternatively: Chorismate + L-Glutamine <=> Anthranilate + Pyruvate + L-Glutamate (R00986, EC 4.1.3.27). Catalysed by anthranilate synthase component I: LXN10_11190.
Step 2: Anthranilate => N-(5-Phospho-D-ribosyl)anthranilate. N-(5-Phospho-D-ribosyl)anthranilate + Diphosphate <=> Anthranilate + 5-Phospho-alpha-D-ribose 1-diphosphate (R01073, EC 2.4.2.18). Catalysed by anthranilate phosphoribosyltransferase: trpD (LXN10_14790).
Step 3: N-(5-Phospho-D-ribosyl)anthranilate => 1-(2-Carboxyphenylamino)-1-deoxy-D-ribulose 5-phosphate. Reaction R03509.
Step 4: 1-(2-Carboxyphenylamino)-1-deoxy-D-ribulose 5-phosphate => Indoleglycerol phosphate. Reaction R03508.
Step 5: Indoleglycerol phosphate => L-Tryptophan. L-Serine + Indoleglycerol phosphate <=> L-Tryptophan + D-Glyceraldehyde 3-phosphate + H2O (R02722, EC 4.2.1.20). Catalysed by tryptophan synthase alpha chain: trpA (LXN10_02935).

Pentose phosphate pathway, non-oxidative phase, fructose-6P => ribose-5P (module M00007, complete in this genome):
Step 1: D-Fructose 6-phosphate + D-Glyceraldehyde 3-phosphate <=> D-Erythrose 4-phosphate + D-Xylulose 5-phosphate (R01067, EC 2.2.1.1). Catalysed by transketolase: tkt (LXN10_03300).
Step 2: D-Erythrose 4-phosphate + D-Fructose 6-phosphate <=> Sedoheptulose 7-phosphate + D-Glyceraldehyde 3-phosphate. Reaction R08575.
Step 3: Sedoheptulose 7-phosphate + D-Glyceraldehyde 3-phosphate <=> D-Ribose 5-phosphate + D-Xylulose 5-phosphate (R01641, EC 2.2.1.1). Catalysed by transketolase: tkt.
Step 4: D-Xylulose 5-phosphate <=> D-Ribulose 5-phosphate. D-Ribulose 5-phosphate <=> D-Xylulose 5-phosphate (R01529, EC 5.1.3.1). Catalysed by ribulose-phosphate 3-epimerase: rpe (LXN10_01445).
Step 5: D-Ribulose 5-phosphate <=> D-Ribose 5-phosphate. D-Ribose 5-phosphate <=> D-Ribulose 5-phosphate (R01056, EC 5.3.1.6). Catalysed by ribose 5-phosphate isomerase B: rpiB (LXN10_11105).

Ornithine biosynthesis, glutamate => ornithine (module M00028, complete in this genome):
Step 1: L-Glutamate => N-Acetyl-L-glutamate. Reaction R00259.
Step 2: N-Acetyl-L-glutamate => N-Acetyl-L-glutamate 5-phosphate. ATP + N-Acetyl-L-glutamate <=> ADP + N-Acetyl-L-glutamate 5-phosphate (R02649, EC 2.7.2.8). Catalysed by acetylglutamate kinase: argB (LXN10_09120).
Step 3: N-Acetyl-L-glutamate 5-phosphate => N-Acetyl-L-glutamate 5-semialdehyde. N-Acetyl-L-glutamate 5-semialdehyde + Orthophosphate + NADP+ <=> N-Acetyl-L-glutamate 5-phosphate + NADPH + H+ (R03443, EC 1.2.1.38). Catalysed by N-acetyl-gamma-glutamyl-phosphate reductase: argC (LXN10_12305).
Step 4: N-Acetyl-L-glutamate 5-semialdehyde => N-Acetylornithine. N-Acetylornithine + 2-Oxoglutarate <=> N-Acetyl-L-glutamate 5-semialdehyde + L-Glutamate (R02283, EC 2.6.1.11). Catalysed by acetylornithine/N-succinyldiaminopimelate aminotransferase: LXN10_11600.
Step 5: N-Acetylornithine => L-Ornithine. Reaction R00669 or R02282.

Cysteine biosynthesis, serine => cysteine (module M00021, complete in this genome):
Step 1: L-Serine => O-Acetyl-L-serine. L-Serine + Acetyl-CoA <=> O-Acetyl-L-serine + CoA (R00586, EC 2.3.1.30). Catalysed by serine O-acetyltransferase: cysE (LXN10_00530).
Step 2: O-Acetyl-L-serine + Hydrogen sulfide => L-Cysteine. O-Acetyl-L-serine + Hydrogen sulfide <=> L-Cysteine + Acetate (R00897, EC 2.5.1.47). Catalysed by cysteine synthase: cysK (LXN10_06430).

Citrate cycle, first carbon oxidation, oxaloacetate => 2-oxoglutarate (module M00010, complete in this genome):
Step 1: Oxaloacetate + Acetyl-CoA => Citrate. Citrate + CoA <=> Acetyl-CoA + H2O + Oxaloacetate (R00351, EC 2.3.3.5). Catalysed by 2-methylcitrate synthase: prpC (LXN10_04545).
Step 2: Citrate => Isocitrate. Citrate <=> cis-Aconitate + H2O (R01325, EC 4.2.1.3). Catalysed by aconitate hydratase 2 / 2-methylisocitrate dehydratase: LXN10_12980; aconitate hydratase A / 2-methylisocitrate dehydratase: acnA (LXN10_00545). Then: Isocitrate <=> cis-Aconitate + H2O (R01900, EC 4.2.1.3). Catalysed by aconitate hydratase 2 / 2-methylisocitrate dehydratase: LXN10_12980; aconitate hydratase A / 2-methylisocitrate dehydratase: acnA. Alternatively: Citrate <=> Isocitrate (R01324, EC 4.2.1.3). Catalysed by aconitate hydratase 2 / 2-methylisocitrate dehydratase: LXN10_12980; aconitate hydratase A / 2-methylisocitrate dehydratase: acnA.
Step 3: Isocitrate => 2-Oxoglutarate. Reaction R01899 then R00268 or R00267 or R00709.

Serine biosynthesis, glycerate-3P => serine (module M00020, partly present):
Step 1: 3-Phospho-D-glycerate <=> 3-Phosphonooxypyruvate. 3-Phospho-D-glycerate + NAD+ <=> 3-Phosphonooxypyruvate + NADH + H+ (R01513, EC 1.1.1.95). Catalysed by D-3-phosphoglycerate dehydrogenase / 2-oxoglutarate reductase: LXN10_12330.
Step 2: 3-Phosphonooxypyruvate <=> O-Phospho-L-serine. Reaction R04173.
Step 3: O-Phospho-L-serine => L-Serine. O-Phospho-L-serine + H2O <=> L-Serine + Orthophosphate (R00582, EC 3.1.3.3). Catalysed by phosphoserine phosphatase: serB (LXN10_05110).

Arginine biosynthesis, ornithine => arginine (module M00844, partly present):
Step 1: Carbamoyl phosphate + L-Ornithine => L-Citrulline. Carbamoyl phosphate + L-Ornithine <=> Orthophosphate + L-Citrulline (R01398, EC 2.1.3.3). Catalysed by ornithine carbamoyltransferase: argF (LXN10_14860).
Step 2: L-Citrulline + L-Aspartate => N-(L-Arginino)succinate. Reaction R01954.
Step 3: N-(L-Arginino)succinate => L-Arginine + Fumarate. N-(L-Arginino)succinate <=> Fumarate + L-Arginine (R01086, EC 4.3.2.1). Catalysed by argininosuccinate lyase: argH (LXN10_11030).

Further reactions:
L-Homoserine => O-Succinyl-L-homoserine. Succinyl-CoA + L-Homoserine <=> CoA + O-Succinyl-L-homoserine (R01777, EC 2.3.1.46). Catalysed by homoserine O-succinyltransferase/O-acetyltransferase: metA (LXN10_10655).
O-Succinyl-L-homoserine => L-Cystathionine. O-Succinyl-L-homoserine + L-Cysteine <=> L-Cystathionine + Succinate (R03260, EC 2.5.1.48). Catalysed by cystathionine gamma-synthase: LXN10_07865.
L-Homoserine => O-Phospho-L-homoserine. ATP + L-Homoserine <=> ADP + O-Phospho-L-homoserine (R01771, EC 2.7.1.39). Catalysed by homoserine kinase: thrB (LXN10_08960).
L-Homocysteine => L-Methionine. 5-Methyltetrahydrofolate + L-Homocysteine <=> Tetrahydrofolate + L-Methionine (R00946, EC 2.1.1.13). Catalysed by 5-methyltetrahydrofolate--homocysteine methyltransferase: metH (LXN10_07925).
L-Homocysteine => L-Methionine. 5-Methyltetrahydropteroyltri-L-glutamate + L-Homocysteine <=> Tetrahydropteroyltri-L-glutamate + L-Methionine (R04405, EC 2.1.1.14). Catalysed by 5-methyltetrahydropteroyltriglutamate--homocysteine methyltransferase: metE (LXN10_09145).
2-Dehydro-3-deoxy-D-arabino-heptonate 7-phosphate => 3-Dehydroquinate. 2-Dehydro-3-deoxy-D-arabino-heptonate 7-phosphate <=> 3-Dehydroquinate + Orthophosphate (R03083, EC 4.2.3.4). Catalysed by 3-dehydroquinate synthase: aroB (LXN10_14265).
3-Dehydroquinate => 3-Dehydroshikimate. 3-Dehydroquinate <=> 3-Dehydroshikimate + H2O (R03084, EC 4.2.1.10). Catalysed by 3-dehydroquinate dehydratase II: aroQ (LXN10_10325).
Shikimate 3-phosphate => 5-O-(1-Carboxyvinyl)-3-phosphoshikimate. Phosphoenolpyruvate + Shikimate 3-phosphate <=> Orthophosphate + 5-O-(1-Carboxyvinyl)-3-phosphoshikimate (R03460, EC 2.5.1.19). Catalysed by 3-phosphoshikimate 1-carboxyvinyltransferase: aroA (LXN10_09015).
5-O-(1-Carboxyvinyl)-3-phosphoshikimate => Chorismate. 5-O-(1-Carboxyvinyl)-3-phosphoshikimate <=> Chorismate + Orthophosphate (R01714, EC 4.2.3.5). Catalysed by chorismate synthase: aroC (LXN10_02540).
L-Threonine => 2-Oxobutanoate. L-Threonine <=> 2-Oxobutanoate + Ammonia (R00996, EC 4.3.1.19). Catalysed by threonine dehydratase: ilvA (LXN10_09140).
L-Methionine => S-Adenosyl-L-methionine. Orthophosphate + Diphosphate + S-Adenosyl-L-methionine <=> ATP + L-Methionine + H2O (R00177, EC 2.5.1.6). Catalysed by S-adenosylmethionine synthetase: metK (LXN10_09970).
O-Phospho-L-homoserine => L-Threonine. O-Phospho-L-homoserine + H2O <=> L-Threonine + Orthophosphate (R01466, EC 4.2.3.1). Catalysed by threonine synthase: thrC (LXN10_09115).
D-Fructose 1,6-bisphosphate <=> D-Glyceraldehyde 3-phosphate. D-Fructose 1,6-bisphosphate <=> Glycerone phosphate + D-Glyceraldehyde 3-phosphate (R01068, EC 4.1.2.13). Catalysed by fructose-bisphosphate aldolase, class II: fbaA (LXN10_09640).
L-Glutamate => L-Glutamyl 5-phosphate. ATP + L-Glutamate <=> ADP + L-Glutamyl 5-phosphate (R00239, EC 2.7.2.11). Catalysed by glutamate 5-kinase: proB (LXN10_02495).
(R)-2-Methylmalate => 2-Methylmaleate. (R)-2-Methylmalate <=> 2-Methylmaleate + H2O (R03896, EC 4.2.1.35). Catalysed by 3-isopropylmalate/(R)-2-methylmalate dehydratase large subunit: LXN10_08110.
2-Methylmaleate => D-erythro-3-Methylmalate. 2-Methylmaleate + H2O <=> D-erythro-3-Methylmalate (R03898, EC 4.2.1.35). Catalysed by 3-isopropylmalate/(R)-2-methylmalate dehydratase large subunit: LXN10_08110.
D-erythro-3-Methylmalate => 2-Oxobutanoate. 2-Oxobutanoate + CO2 + NADH + H+ <=> D-erythro-3-Methylmalate + NAD+ (R00994, EC 1.1.1.85). Catalysed by 3-isopropylmalate dehydrogenase: leuB (LXN10_13315).
Chorismate <=> Prephenate (R01715, EC 5.4.99.5). Catalysed by chorismate mutase / prephenate dehydratase: pheA (LXN10_08670).
Prephenate => Phenylpyruvate. Prephenate <=> Phenylpyruvate + H2O + CO2 (R01373, EC 4.2.1.51). Catalysed by chorismate mutase / prephenate dehydratase: pheA.
Phenylpyruvate => L-Phenylalanine. L-Phenylalanine + 2-Oxoglutarate <=> Phenylpyruvate + L-Glutamate (R00694, EC 2.6.1.9). Catalysed by histidinol-phosphate aminotransferase: hisC.
3-(4-Hydroxyphenyl)pyruvate => L-Tyrosine. L-Tyrosine + 2-Oxoglutarate <=> 3-(4-Hydroxyphenyl)pyruvate + L-Glutamate (R00734, EC 2.6.1.9). Catalysed by histidinol-phosphate aminotransferase: hisC.
L-Arogenate => L-Phenylalanine. L-Arogenate <=> L-Phenylalanine + H2O + CO2 (R00691, EC 4.2.1.51). Catalysed by chorismate mutase / prephenate dehydratase: pheA.
3-Methyl-2-oxobutanoic acid => alpha-Isopropylmalate. alpha-Isopropylmalate + CoA <=> Acetyl-CoA + 3-Methyl-2-oxobutanoic acid + H2O (R01213, EC 2.3.3.13). Catalysed by 2-isopropylmalate synthase: LXN10_10020.
alpha-Isopropylmalate => (2R,3S)-3-Isopropylmalate. (2R,3S)-3-Isopropylmalate <=> alpha-Isopropylmalate (R10170, EC 4.2.1.33). Catalysed by 3-isopropylmalate/(R)-2-methylmalate dehydratase large subunit: LXN10_08110.
(2R,3S)-3-Isopropylmalate => 4-Methyl-2-oxopentanoate. (2R,3S)-3-Isopropylmalate + NAD+ <=> 4-Methyl-2-oxopentanoate + CO2 + NADH + H+ (R10052, EC 1.1.1.85). Catalysed by 3-isopropylmalate dehydrogenase: leuB.
L-Aspartate => L-Asparagine. ATP + L-Aspartate + L-Glutamine + H2O <=> AMP + Diphosphate + L-Asparagine + L-Glutamate (R00578, EC 6.3.5.4). Catalysed by asparagine synthase (glutamine-hydrolysing): asnB (LXN10_03380), asnB (LXN10_07320).
L-Glutamate => L-Glutamine. ATP + L-Glutamate + Ammonia <=> ADP + Orthophosphate + L-Glutamine (R00253, EC 6.3.1.2). Catalysed by glutamine synthetase: glnA (LXN10_03810).
L-Glutamine => L-Glutamate. 2 L-Glutamate + NADP+ <=> L-Glutamine + 2-Oxoglutarate + NADPH + H+ (R00114, EC 1.4.1.13). Catalysed by glutamate synthase (NADPH) large chain: gltB (LXN10_01955).
L-Threonine <=> Glycine. L-Threonine <=> Glycine + Acetaldehyde (R00751, EC 4.1.2.48). Catalysed by threonine aldolase: ltaE (LXN10_00145).
L-Serine => Pyruvate. L-Serine <=> Pyruvate + Ammonia (R00220, EC 4.3.1.19). Catalysed by threonine dehydratase: ilvA.
O-Phospho-L-serine => L-Cysteine. O-Phospho-L-serine + Hydrogen sulfide <=> L-Cysteine + Orthophosphate (R07274, EC 2.5.1.47). Catalysed by cysteine synthase: cysK.
L-Histidinol => L-Histidine. L-Histidinol + 2 NAD+ + H2O <=> L-Histidine + 2 NADH + 2 H+ (R01158, EC 1.1.1.23). Catalysed by histidinol dehydrogenase: hisD.

Modules complete in this genome:
Valine/isoleucine biosynthesis, pyruvate => valine / 2-oxobutanoate => isoleucine (M00019)
Cysteine biosynthesis, serine => cysteine (M00021)
Tryptophan biosynthesis, chorismate => tryptophan (M00023)
Histidine biosynthesis, PRPP => histidine (M00026)
Ornithine biosynthesis, glutamate => ornithine (M00028)
Ectoine biosynthesis, aspartate => ectoine (M00033)
Citrate cycle, first carbon oxidation, oxaloacetate => 2-oxoglutarate (M00010)
Glycolysis, core module involving three-carbon compounds (M00002)
Pentose phosphate pathway, non-oxidative phase, fructose-6P => ribose-5P (M00007)
Proline biosynthesis, glutamate => proline (M00015)
Lysine biosynthesis, succinyl-DAP pathway, aspartate => lysine (M00016)
Isoleucine biosynthesis, threonine => 2-oxobutanoate => isoleucine (M00570)
Leucine biosynthesis, 2-oxoisovalerate => 2-oxoisocaproate (M00432)
